Path2Models BMID000000142499: Butanoate metabolism
Organism: Candidatus Kinetoplastibacterium galatii TCC219
3 reactions and 6 genes.
The model assigns no subsystems; reactions are grouped by the KEGG pathway of their KEGG reaction, so a group may be only a fragment of its pathway. Arrows are two-way because the pipeline did not curate directions.

reaction | equation | compartment | EC | gene rule | PMID
MNXR392_i: pyruvate:pyruvate acetaldehydetransferase (decarboxylating) | H(+) + 2 pyruvate <=> CO(2) + 2-acetyllactate | intracellular | 2.2.1.6, 4.1.3.18 | ST1E_0893 or ST1E_0895 | -
MNXR56605_i: pyruvate:ferredoxin 2-oxidoreductase (CoA-acetylating) | H(+) + CO(2) + reduced ferredoxin + acetyl-CoA(4-) <=> CoA + oxidized ferredoxin + pyruvate | intracellular | 1.2.7.-, 1.2.7.1 | ST1E_0604 or ST1E_0606 or ST1E_0607 or ST1E_0785 | -
MNXR4175_i: Acetyl-CoA:formate C-acetyltransferase | CoA + pyruvate <=> acetyl-CoA(4-) + formate | intracellular | 1.97.1.4, 2.3.1.54 | ST1E_0604 or ST1E_0606 or ST1E_0607 or ST1E_0785 | -